# Ubiquinone and other terpenoid-quinone biosynthesis - Pseudomonas putida F1
KEGG pathway ppf00130
Organism: Pseudomonas putida F1 (Prokaryotes > Bacteria > other Gammaproteobacteria > Pseudomonas)
Derived from the reference map by orthology, which does not show that the pathway is active here.
Class: Metabolism > Metabolism of cofactors and vitamins

Ubiquinone (UQ), also called coenzyme Q, and plastoquinone (PQ) are electron carriers in oxidative phosphorylation and photosynthesis, respectively. The quinoid nucleus of ubiquinone is derived from the shikimate pathway; 4-hydroxybenzoate is directly formed from chorismate in bacteria, while it can be formed from either chorismate or tyrosine in yeast. The following biosynthesis of terpenoid moiety involves reactions of prenylation, decarboxylation, and three hydroxylations alternating with three methylations. The order of these reactions are somewhat different between bacteria and yeast. Phylloquinone (vitamin K1), menaquinone (vitamin K2), and tocopherol (vitamin E) are fat-soluble vitamins. Phylloquinone is a compound present in all photosynthetic plants serving as a cofactor for photosystem I-mediated electron transport. Menaquinone is an obligatory component of the electron-transfer pathway in bacteria.

Ubiquinone biosynthesis, prokaryotes, chorismate (+ polyprenyl-PP) => ubiquinol (module M00117, complete in this genome):
1) Chorismate <=> 4-Hydroxybenzoate. 4-Hydroxybenzoate + Pyruvate <=> Chorismate (R01302, EC 4.1.3.40). Catalysed by chorismate lyase: Pput_5225.
2) 4-Hydroxybenzoate + all-trans-Polyprenyl diphosphate => 4-Hydroxy-3-polyprenylbenzoate. all-trans-Polyprenyl diphosphate + 4-Hydroxybenzoate <=> 4-Hydroxy-3-polyprenylbenzoate + Diphosphate (R05000, EC 2.5.1.39). Catalysed by 4-hydroxybenzoate polyprenyltransferase: Pput_5226.
3) 4-Hydroxy-3-polyprenylbenzoate => 2-Polyprenylphenol. 2-Polyprenylphenol + CO2 <=> 4-Hydroxy-3-polyprenylbenzoate (R04985, EC 4.1.1.98). Catalysed by 4-hydroxy-3-polyprenylbenzoate decarboxylase: Pput_5122; flavin prenyltransferase: Pput_0587.
4) 2-Polyprenylphenol => 2-Polyprenyl-6-hydroxyphenol. 2-Polyprenylphenol + NADPH + H+ + Oxygen <=> 2-Polyprenyl-6-hydroxyphenol + NADP+ + H2O (R08768, EC 1.14.13.240). Catalysed by 2-polyprenylphenol 6-hydroxylase: Pput_5104.
5) 2-Polyprenyl-6-hydroxyphenol => 2-Polyprenyl-6-methoxyphenol. 2-Polyprenyl-6-hydroxyphenol + S-Adenosyl-L-methionine <=> 2-Polyprenyl-6-methoxyphenol + S-Adenosyl-L-homocysteine (R08769, EC 2.1.1.222). Catalysed by 2-polyprenyl-6-hydroxyphenyl methylase / 3-demethylubiquinone-9 3-methyltransferase: Pput_3949.
6) 2-Polyprenyl-6-methoxyphenol => 2-Methoxy-6-all-trans-polyprenyl-1,4-benzoquinol. 2-Polyprenyl-6-methoxyphenol + Oxygen <=> 2-Methoxy-6-all-trans-polyprenyl-1,4-benzoquinol + H2O (R12658, EC 1.14.13.-). Catalysed by 2-octaprenyl-6-methoxyphenol hydroxylase: Pput_5106.
7) 2-Methoxy-6-all-trans-polyprenyl-1,4-benzoquinol => 5-Methoxy-2-methyl-3-(all-trans-polyprenyl)benzene-1,4-diol. S-Adenosyl-L-methionine + 2-Methoxy-6-all-trans-polyprenyl-1,4-benzoquinol <=> S-Adenosyl-L-homocysteine + 5-Methoxy-2-methyl-3-(all-trans-polyprenyl)benzene-1,4-diol (R09737, EC 2.1.1.201). Catalysed by demethylmenaquinone methyltransferase / 2-methoxy-6-polyprenyl-1,4-benzoquinol methylase: Pput_4885.
8) 5-Methoxy-2-methyl-3-(all-trans-polyprenyl)benzene-1,4-diol => 3-Demethylubiquinol. 5-Methoxy-2-methyl-3-(all-trans-polyprenyl)benzene-1,4-diol + Reduced acceptor + Oxygen <=> 3-Demethylubiquinol + Acceptor + H2O (R12067, EC 1.14.99.60). Catalysed by 3-demethoxyubiquinol 3-hydroxylase: Pput_0460.
9) 3-Demethylubiquinol => Ubiquinol. S-Adenosyl-L-methionine + 3-Demethylubiquinol <=> S-Adenosyl-L-homocysteine + Ubiquinol (R12657, EC 2.1.1.64). Catalysed by 2-polyprenyl-6-hydroxyphenyl methylase / 3-demethylubiquinone-9 3-methyltransferase: Pput_3949.

Further reactions:
Demethylmenaquinol => Menaquinol. Demethylmenaquinol + S-Adenosyl-L-methionine <=> Menaquinol + S-Adenosyl-L-homocysteine (R09736, EC 2.1.1.163). Catalysed by demethylmenaquinone methyltransferase / 2-methoxy-6-polyprenyl-1,4-benzoquinol methylase: Pput_4885.
Phylloquinone => Phylloquinol. Phylloquinone + NADH + H+ <=> Phylloquinol + NAD+ (R03816, EC 1.6.5.2). Catalysed by NAD(P)H dehydrogenase (quinone): Pput_2044, Pput_2966; NAD(P)H dehydrogenase (quinone): Pput_4073.
Links 2-Polyprenyl-3-methyl-6-methoxy-1,4-benzoquinone and 2-Polyprenyl-3-methyl-5-hydroxy-6-methoxy-1,4-benzoquinone. 2-Polyprenyl-3-methyl-6-methoxy-1,4-benzoquinone + Reduced acceptor + Oxygen <=> 2-Polyprenyl-3-methyl-5-hydroxy-6-methoxy-1,4-benzoquinone + Acceptor + H2O (R08775, EC 1.14.13.-). Catalysed by 3-demethoxyubiquinol 3-hydroxylase: Pput_0460.
Menaquinone => Menaquinol. Menaquinone + H+ + NADH <=> Menaquinol + NAD+ (R02964, EC 1.6.5.2). Catalysed by NAD(P)H dehydrogenase (quinone): Pput_2044, Pput_2966; NAD(P)H dehydrogenase (quinone): Pput_4073.
3-(4-Hydroxyphenyl)pyruvate => Homogentisate. 3-(4-Hydroxyphenyl)pyruvate + Oxygen <=> Homogentisate + CO2 (R02521, EC 1.13.11.27). Catalysed by 4-hydroxyphenylpyruvate dioxygenase: Pput_2329.
4-Hydroxybenzoyl-CoA => 4-Hydroxybenzoate. 4-Hydroxybenzoyl-CoA + H2O <=> 4-Hydroxybenzoate + CoA (R01301, EC 3.1.2.23). Catalysed by 4-hydroxybenzoyl-CoA thioesterase: Pput_1247.
2-Polyprenyl-6-methoxyphenol + Oxygen <=> 2-Polyprenyl-6-methoxy-1,4-benzoquinone + H2O (R08773, EC 1.14.13.-). Catalysed by 2-octaprenyl-6-methoxyphenol hydroxylase: Pput_5106.
2-Polyprenyl-6-methoxy-1,4-benzoquinone + S-Adenosyl-L-methionine <=> 2-Polyprenyl-3-methyl-6-methoxy-1,4-benzoquinone + S-Adenosyl-L-homocysteine (R08774). Catalysed by demethylmenaquinone methyltransferase / 2-methoxy-6-polyprenyl-1,4-benzoquinol methylase: Pput_4885.

Modules complete in this genome:
Ubiquinone biosynthesis, prokaryotes, chorismate (+ polyprenyl-PP) => ubiquinol (M00117)
